ecMouseGEM_batch (ecModels, model): Artificial reactions
Organism: an organism that the file does not name
19 reactions.

- NADP+ [cytosol] + NADPH [nucleus] -> NADP+ [nucleus] + NADPH [cytosol]. MA-R09725, no gene assigned.
- 11-cis-retinol [cytosol] + 18-hydroxy-all-trans-retinoate [cytosol] + 18-hydroxy-all-trans-retinoate [endoplasmic reticulum] + 4-hydroxyvitamin A1 [cytosol] + 4-hydroxyvitamin A1 [endoplasmic reticulum] + 4-OH-13-cis-retinal [cytosol] + 4-OH-13-cis-retinal [endoplasmic reticulum] + 4-OH-retinal [cytosol] + 4-OH-retinal [endoplasmic reticulum] + 4-oxo-13-cis-retinoate [endoplasmic reticulum] + 4-oxo-9-cis-retinal [cytosol] + 4-oxo-9-cis-retinal [endoplasmic reticulum] + 4-oxo-9-cis-retinoyl-beta-glucuronide [cytosol] + 4-oxo-9-cis-retinoyl-beta-glucuronide [endoplasmic reticulum] + 4-oxo-all-trans-retinoate [cytosol] + 4-oxo-all-trans-retinoate [endoplasmic reticulum] + 4-oxoretinol [cytosol] + 5,8-epoxy-13-cis-retinoate [cytosol] + 9-cis-retinol [cytosol] + N-retinylidene-N-retinylethanolamine [cytosol] -> vitamin A derivatives [cytosol]. MA-R00023, no gene assigned.
- N6-(lipoyl)lysine [cytosol] + biotin [cytosol] + CoA [cytosol] + cobamide-coenzyme [mitochondria] + cytochrome-C [mitochondria] + FADH2 [cytosol] + L-carnitine [cytosol] + NADH [cytosol] + NADPH [cytosol] + riboflavin [cytosol] + tetrahydrobiopterin [cytosol] + THF [cytosol] + ubiquinol [mitochondria] + 0.1 vitamin A derivatives [cytosol] + 0.1 vitamin D derivatives [cytosol] + 0.1 vitamin E derivatives [cytosol] -> cofactors and vitamins [cytosol]. MA-R00022, no gene assigned.
- alanine [cytosol] + arginine [cytosol] + asparagine [cytosol] + aspartate [cytosol] + cholesterol [cytosol] + cholesterol-ester pool [endoplasmic reticulum] + CL pool [cytosol] + cysteine [cytosol] + DNA [nucleus] + DNA-5-methylcytosine [nucleus] + glutamate [cytosol] + glutamine [cytosol] + glycine [cytosol] + histidine [cytosol] + isoleucine [cytosol] + leucine [cytosol] + lipid droplet [cytosol] + lysine [cytosol] + methionine [cytosol] + phenylalanine [cytosol] + phosphatidate-LD-TAG pool [cytosol] + PI pool [cytosol] + proline [cytosol] + RNA [cytosol] + serine [cytosol] + SM pool [cytosol] + threonine [cytosol] + tryptophan [cytosol] + tyrosine [cytosol] + valine [cytosol] + glycogen [cytosol] + cofactors and vitamins [cytosol] -> biomass [cytosol]. MA-R00021, no gene assigned.
- 0.0031466 1,2-diacylglycerol-LD-TAG pool [cytosol] + 0.0012642 2-lysolecithin pool [cytosol] + 0.11871 alanine [cytosol] + 0.0009274 arginine [cytosol] + 0.012056 asparagine [cytosol] + 0.69277 aspartate [cytosol] + 0.0082708 cholesterol [cytosol] + 0.0065713 cholesterol-ester pool [endoplasmic reticulum] + 0.00057356 CL pool [cytosol] + 0.0012056 cysteine [cytosol] + 0.007581 DNA [nucleus] + 0.16786 glutamate [cytosol] + 0.19104 glutamine [cytosol] + 0.13911 glycine [cytosol] + 0.028749 histidine [cytosol] + 0.0037096 isoleucine [cytosol] + 0.011129 leucine [cytosol] + 0.009274 lysine [cytosol] + 0.0018548 methionine [cytosol] + 0.017171 PC-LD pool [cytosol] + 0.020051 PE-LD pool [cytosol] + 0.0037096 phenylalanine [cytosol] + 0.016414 phosphatidate-LD-TAG pool [cytosol] + 0.0030972 PI pool [cytosol] + 0.017992 proline [cytosol] + 0.005891 PS-LD pool [cytosol] + 0.0308145 RNA [cytosol] + 0.037096 serine [cytosol] + 0.0024143 SM pool [cytosol] + 0.027482 TAG-LD pool [cytosol] + 0.020403 threonine [cytosol] + 0.0009274 tryptophan [cytosol] + 0.0055644 tyrosine [cytosol] + 0.012056 valine [cytosol] + 0.26551 glycogen [cytosol] + 0.001 cofactors and vitamins [cytosol] + 0.0038601 1-acylglycerol-3P pool [cytosol] -> biomass [cytosol]. HMR Biomass Renal Cancer Reaction (EC 2.5.1.18), no gene assigned. Closed in the default model.
- 24-oxo-1alpha,23,25-trihydroxyvitamin D3 [cytosol] + 24-oxo-1alpha,23,25-trihydroxyvitamin D3 [mitochondria] + 25-hydroxyvitamin D3-26,23-lactone [cytosol] + 25-hydroxyvitamin D3-26,23-lactone [mitochondria] -> vitamin D derivatives [cytosol]. MA-R00033, no gene assigned.
- 3-carboxy-alpha-chromanol + gamma-CEHC-glucuronide -> vitamin E derivatives in the cytosol. MA-R00034, no gene assigned.
- (1aalpha,2beta,3alpha,11calpha)-1a,2,3,11c-tetrahydro-6,11-dimethylbenzo[6,7]phenanthro[3,4-b]oxirene-2,3-diol [cytosol] + (1R)-hydroxy-(2R)-glutathionyl-1,2-dihydronaphthalene [cytosol] + (1S)-hydroxy-(2S)-glutathionyl-1,2-dihydronaphthalene [cytosol] + 1,2-dihydroxy-3,4-epoxy-1,2,3,4-tetrahydronaphthalene [cytosol] + 1,2-naphthoquinone [cytosol] + 1,4-naphthoquinone [cytosol] + 1-naphthylamine [cytosol] + 1-nitro-5,6-dihydroxy-dihydronaphthalene [cytosol] + 1-nitro-5-glutathionyl-6-hydroxy-5,6-dihydronaphthalene [cytosol] + 1-nitro-5-hydroxy-6-glutathionyl-5,6-dihydronaphthalene [cytosol] + 1-nitro-7-glutathionyl-8-hydroxy-7,8-dihydronaphthalene [cytosol] + 1-nitro-7-hydroxy-8-glutathionyl-7,8-dihydronaphthalene [cytosol] + 2,2-dichloro-1,1-ethanediol [cytosol] + 2,3-dihydro-2-S-glutathionyl-3-hydroxy bromobenzene [cytosol] + 2-bromophenol [cytosol] + 3,4-dihydro-3-hydroxy-4-S-glutathionyl bromobenzene [cytosol] + 3-succinoylpyridine [cytosol] + 4-(methylnitrosamino)-1-(1-oxido-3-pyridinyl)-1-butanone [cytosol] + 4-(methylnitrosamino)-1-(3-pyridyl)-1-butanol glucuronide [cytosol] + 4-(methylnitrosamino)-1-(3-pyridyl-N-oxide)-1-butanol [cytosol] + 4,5-dihydro-4-hydroxy-5-S-glutathionyl-benzo[a]pyrene [cytosol] + 4-bromo-3,5-cyclohexadiene-1,2-dione [cytosol] + 6-[2,3-dihydroxy-1-(hydroxymethyl)propyl]-1,2-dihydro-7-hydroxy-9-methoxy-cyclopenta[c][1]benzopyran-3,4-dione [cytosol] + 7,8-dihydro-7-hydroxy-8-S-glutathionyl-benzo[a]pyrene [cytosol] + 7-hydroxymethyl-12-methylbenz[a]anthracene sulfate [cytosol] + 9-hydroxybenzo[a]pyrene-4,5-oxide [cytosol] + aflatoxin B1-endo-8,9-epoxide [cytosol] + aflatoxin B1-exo-8,9-epoxide-GSH [cytosol] + aflatoxin M1-8,9-epoxide [cytosol] + aflatoxin Q1 [cytosol] + benzo[a]pyrene-7,8-dihydrodiol-9,10-oxide [cytosol] + dichloroacetate [cytosol] + gamma-hydroxy-3-pyridinebutanoate [cytosol] + 2 hydrobromic acid [cytosol] + hydrochloride [cytosol] + nitrogen [cytosol] + NNAL-N-glucuronide [cytosol] + N-nitrosomethanamine [cytosol] + S-(1,2-dichlorovinyl)glutathione [cytosol] + S-(2,2-dichloro-1-hydroxy)ethyl glutathione [cytosol] + S-(2-hydroxyethyl)glutathione [cytosol] + trans-5,6-dihydro-5,6-dihydroxy-7,12-dimethylbenz[a]anthracene [cytosol] + trichloroethanol glucuronide [cytosol] -> xenobiotics [extracellular]. MA-R00035, no gene assigned.
- (11R)-HPETE [cytosol] + (13E)-11alpha-hydroxy-9,15-dioxoprost-13-enoate [cytosol] + (13E)-tetranor-16-carboxy-LTE4 [peroxisome] + (18R)-hydroxy-(5Z,8Z,11Z,14Z,16E)-eicosapentaenoic acid [cytosol] + 10,11-dihydro-12R-hydroxy-LTC4 [cytosol] + 10,11-dihydro-12R-hydroxy-LTC4 [mitochondria] + 10,11-dihydro-12R-hydroxy-LTC4 [peroxisome] + 10-HETE [cytosol] + 10-HETE [endoplasmic reticulum] + 10-hydroxy-octadec-(12Z)-enoate-9-beta-D-glucuronide [cytosol] + 10-hydroxy-octadec-(12Z)-enoate-9-beta-D-glucuronide [endoplasmic reticulum] + 11,12,15-THETA [cytosol] + 11,12-DHET [cytosol] + 11,12-dihydroxy-(5E,7E,9E,14Z)-eicosatetraenoate [cytosol] + 11,14,15-THETA [cytosol] + 11,15-cyclo-8,12,14-trihydroxy-(5Z,9E)-eicosadienoic acid [cytosol] + 11beta-hydroxyandrost-4-ene-3,17-dione [cytosol] + 11beta-hydroxyandrost-4-ene-3,17-dione [mitochondria] + 11beta-hydroxyandrost-4-ene-3,17-dione [endoplasmic reticulum] + 11-dehydro-thromboxane B2 [cytosol] + 11-HETE [cytosol] + 11-HpODE [cytosol] + 11-trans-LTE4 [cytosol] + 12(R)-HPETE [cytosol] + 12(S)-HHT [cytosol] + 12,20-diHETE [cytosol] + 12,20-diHETE [endoplasmic reticulum] + 12,20-dioxo-LTB4 [cytosol] + 12-epi-LTB4 [cytosol] + 12-hetre [cytosol] + 12-hydroperoxyeicosatetraenoate-glyceryl-ester [cytosol] + 12-hydroxy-13-O-D-glucuronoside-octadec-(9Z)-enoate [cytosol] + 12-hydroxy-13-O-D-glucuronoside-octadec-(9Z)-enoate [endoplasmic reticulum] + 12-hydroxy-arachidonate [endoplasmic reticulum] + 12-O-D-glucuronoside-13-hydroxyoctadec-(9Z)-enoate [cytosol] + 12-O-D-glucuronoside-13-hydroxyoctadec-(9Z)-enoate [endoplasmic reticulum] + 12-oxo-10,11-dihydro-20-COOH-LTB4 [cytosol] + 12-oxo-10,11-dihydro-20-COOH-LTB4 [endoplasmic reticulum] + 12-oxo-c-LTB3 [endoplasmic reticulum] + 12-oxoETE [cytosol] + 13(S)-HODE [cytosol] + 13,14-dihydro-15-keto-PGD2 [cytosol] + 13,14-dihydro-lipoxin A4 [cytosol] + 13-cis-retinoyl-beta-D-glucuronide [endoplasmic reticulum] + 13-HETE [cytosol] + 14,15-DHET [cytosol] + 14,15-EET [endoplasmic reticulum] + 15(S)-HEPE [cytosol] + 15(S)-HETrE [cytosol] + 15-deoxy-delta-12,14-PGD2 [cytosol] + 15-deoxy-delta-12,14-PGJ2 [cytosol] + 15-deoxy-PGD2 [cytosol] + 15-epi-lipoxin A4 [cytosol] + 15-epi-lipoxin A4 [peroxisome] + 15-epi-lipoxin A4 [endoplasmic reticulum] + 15-epi-lipoxin A5 [cytosol] + 15-epi-lipoxin A5 [peroxisome] + 15-epi-lipoxin A5 [endoplasmic reticulum] + 15-epi-lipoxin B4 [cytosol] + 15-epi-lipoxin B4 [peroxisome] + 15-epi-lipoxin B4 [endoplasmic reticulum] + 15-epi-lipoxin B5 [cytosol] + 15-epi-lipoxin B5 [peroxisome] + 15-epi-lipoxin B5 [endoplasmic reticulum] + 15-keto-prostaglandin F2alpha [cytosol] + 15-oxo-prostaglandin E2-glyceryl ester [cytosol] + 16(R)-HETE [cytosol] + 16,18-oxo-18-CoA-dinor-LTE4 [peroxisome] + 17-HETE [cytosol] + 18-COOH-LTB4 [mitochondria] + 18-COOH-LTE4 [peroxisome] + 18-HETE [cytosol] + 18-hydroxy-arachidonate [endoplasmic reticulum] + 19(S)-HETE [cytosol] + 20-hydroxy-5S-HETE [cytosol] + 20-hydroxy-LTB5 [cytosol] + 20-hydroxy-LTB5 [endoplasmic reticulum] + 20-OH-hepoxilin A3 [cytosol] + 20-OH-hepoxilin A3 [endoplasmic reticulum] + 20-trihydroxy-LTB4 [cytosol] + 3(S),10(R)-OH-octadeca-6-trans-4,12-cis-trienoate [mitochondria] + 3(S),10(R)-OH-octadeca-6-trans-4,12-cis-trienoate [peroxisome] + 5(S),6(S)-epoxy-15(R)-HEPE [nucleus] + 5(S)-HEPE [peroxisome] + 5(S)-HpEPE [nucleus] + 5,12,18R-TriHEPE [cytosol] + 5,12,20-TriHETE [cytosol] + 5,12-dihydroxy-(6E)-LTB5 [cytosol] + 5,15-DiHETE [cytosol] + 5,6-DHET [cytosol] + 5,6-EET [endoplasmic reticulum] + 5,6-epoxy-(8Z)-tetradecenoic acid [cytosol] + 5-oxo-12(R)-hydroxy-eicosa-(8E,10E,14Z)-trienoyl-CoA [cytosol] + 5-oxo-12(R)-hydroxy-eicosa-(8E,10E,14Z)-trienoyl-CoA [endoplasmic reticulum] + 5-oxo-12(S)-hydroxy-eicosa-(8E,10E,14Z)-trienoyl-CoA [cytosol] + 5-oxo-12(S)-hydroxy-eicosa-(8E,10E,14Z)-trienoyl-CoA [endoplasmic reticulum] + 6,7-dihydro-12-epi-LTB4 [cytosol] + 6,7-dihydro-12-epi-LTB4 [mitochondria] + 6,7-dihydro-12-epi-LTB4 [peroxisome] + 6,7-dihydro-LTB4 [cytosol] + 6,7-dihydro-LTB4 [mitochondria] + 6,7-dihydro-LTB4 [peroxisome] + 6,7-dihydro-LTB4 [endoplasmic reticulum] + 6-oxo-prostaglandin E1 [cytosol] + 6-oxo-prostaglandin F1alpha [endoplasmic reticulum] + 6-trans-12-epi-LTB4 [cytosol] + 6-trans-12-epi-LTB4 [mitochondria] + 6-trans-12-epi-LTB4 [peroxisome] + 6-trans-LTB4 [cytosol] + 6-trans-LTB4 [mitochondria] + 6-trans-LTB4 [peroxisome] + 7-HETE [cytosol] + 8(S)-HETE [cytosol] + 8,9-DHET [cytosol] + 8,9-EET [endoplasmic reticulum] + 8,9-epoxy-(5Z)-tetradecenoic acid [cytosol] + 8-HETE [cytosol] + 9-HETE [cytosol] + hepoxilin A3-c [cytosol] + hepoxilin A3-c [peroxisome] + leukotriene D5 [cytosol] + lipoxin A4 [nucleus] + lipoxin A4 [peroxisome] + lipoxin A4 [endoplasmic reticulum] + lipoxin B4 [peroxisome] + lipoxin B4 [endoplasmic reticulum] + malonic-dialdehyde [cytosol] + N-acetyl-LTE4 [cytosol] + N-acetyl-LTE4 [nucleus] + omega-carboxy-trinor-LTB4 [mitochondria] + omega-carboxy-trinor-LTB4 [peroxisome] + prostaglandin E2 [endoplasmic reticulum] + prostaglandin E3 [nucleus] + prostaglandin H1 [endoplasmic reticulum] + prostaglandin J2 [endoplasmic reticulum] + prostaglandin-PGB2-glyceryl ester [cytosol] + prostaglandin-PGE2-1-glyceryl ester [cytosol] + prostaglandin-PGE2-3-glyceryl ester [cytosol] + S-(11-hydroxy-9-deoxy-delta12-PGD2)-glutathione [cytosol] + S-(11-OH-9-deoxy-delta9,12-PGD2)-glutathione [cytosol] + S-(PGA1)-glutathione [cytosol] + S-(PGA2)-glutathione [cytosol] + S-(PGJ2)-glutathione [cytosol] + trioxilin A3 [cytosol] + trioxilin A3 [peroxisome] + trioxilin A3 [endoplasmic reticulum] + trioxilin B3 [cytosol] -> arachidonate derivatives [extracellular]. MA-R00036, no gene assigned.
- 16alpha-hydroxyestrone [cytosol] + 16alpha-hydroxyestrone [endoplasmic reticulum] + 19-hydroxytestosterone [endoplasmic reticulum] + 21-hydroxyallopregnanolone [cytosol] + 27alpha-hydroxy-7-dehydrocholesterol [cytosol] + 2-hydroxy-17beta-estradiol-1-S-glutathione [cytosol] + 2-hydroxy-17beta-estradiol-1-S-glutathione [mitochondria] + 2-hydroxy-17beta-estradiol-1-S-glutathione [peroxisome] + 2-hydroxy-17beta-estradiol-1-S-glutathione [endoplasmic reticulum] + 2-hydroxy-17beta-estradiol-4-S-glutathione [cytosol] + 2-hydroxy-17beta-estradiol-4-S-glutathione [mitochondria] + 2-hydroxy-17beta-estradiol-4-S-glutathione [peroxisome] + 2-hydroxy-17beta-estradiol-4-S-glutathione [endoplasmic reticulum] + 2-hydroxy-3-methoxy-17beta-estradiol [cytosol] + 2-hydroxy-3-methoxyestrone [cytosol] + 2-hydroxyestradiol-17beta [lysosome] + 2-hydroxyestradiol-17beta [endoplasmic reticulum] + 2-hydroxyestrone-1-S-glutathione [cytosol] + 2-hydroxyestrone-1-S-glutathione [mitochondria] + 2-hydroxyestrone-1-S-glutathione [peroxisome] + 2-hydroxyestrone-1-S-glutathione [endoplasmic reticulum] + 2-hydroxyestrone-4-S-glutathione [cytosol] + 2-hydroxyestrone-4-S-glutathione [mitochondria] + 2-hydroxyestrone-4-S-glutathione [peroxisome] + 2-hydroxyestrone-4-S-glutathione [endoplasmic reticulum] + 2-methoxyestradiol-17beta [cytosol] + 2-methoxyestrone [cytosol] + 2-methoxyestrone [endoplasmic reticulum] + 3alpha,7alpha,12alpha,25-tetrahydroxy-5beta-cholestane-24-one [endoplasmic reticulum] + 3alpha-hydroxy-5alpha-pregnan-20-one [cytosol] + 3-monoiodo-L-thyronine [endoplasmic reticulum] + 3-O-methyldopa [cytosol] + 4-(2-amino-3-hydroxyphenyl)-4-oxobutanoic acid-O-glucoside [cytosol] + 4-(methylnitrosamino)-1-(1-oxido-3-pyridinyl)-1-butanone [cytosol] + 4,6,7-trihydroxy-1,2,3,4-tetrahydroisoquinoline [cytosol] + 4,6-dihydroxyquinoline [cytosol] + 4,8-dihydroxyquinoline [cytosol] + 4-hydroxy-17beta-estradiol-2-S-glutathione [cytosol] + 4-hydroxy-17beta-estradiol-2-S-glutathione [mitochondria] + 4-hydroxy-17beta-estradiol-2-S-glutathione [peroxisome] + 4-hydroxy-17beta-estradiol-2-S-glutathione [endoplasmic reticulum] + 4-hydroxy-2-nonenal [cytosol] + 4-hydroxyestrone-2-S-glutathione [cytosol] + 4-hydroxyestrone-2-S-glutathione [mitochondria] + 4-hydroxyestrone-2-S-glutathione [peroxisome] + 4-hydroxyestrone-2-S-glutathione [endoplasmic reticulum] + 4-methoxy-17beta-estradiol [cytosol] + 4-methoxyestrone [cytosol] + estrone-2,3-semiquinone [endoplasmic reticulum] + estrone-3,4-semiquinone [endoplasmic reticulum] + methaneselenol [cytosol] -> steroids [extracellular]. MA-R00037, no gene assigned.
- 0.505626 alanine [cytosol] + 0.35926 arginine [cytosol] + 0.279425 asparagine [cytosol] + 0.352607 aspartate [cytosol] + 20.7045 ATP [cytosol] + 0.020401 cholesterol [cytosol] + 0.011658 CL pool [cytosol] + 0.039036 CTP [cytosol] + 0.046571 cysteine [cytosol] + 0.013183 dATP [nucleus] + 0.009442 dCTP [nucleus] + 0.009898 dGTP [nucleus] + 0.013091 dTTP [nucleus] + 0.275194 glucose-6-phosphate [cytosol] + 0.385872 glutamate [cytosol] + 0.325996 glutamine [cytosol] + 0.538891 glycine [cytosol] + 0.036117 GTP [cytosol] + 20.6508 H2O [cytosol] + 0.126406 histidine [cytosol] + 0.286078 isoleucine [cytosol] + 0.545544 leucine [cytosol] + 0.592114 lysine [cytosol] + 0.153018 methionine [cytosol] + 0.154463 PC-LD pool [cytosol] + 0.055374 PE-LD pool [cytosol] + 0.259466 phenylalanine [cytosol] + 0.023315 PI pool [cytosol] + 0.412484 proline [cytosol] + 0.005829 PS-LD pool [cytosol] + 0.392525 serine [cytosol] + 0.017486 SM pool [cytosol] + 0.31269 threonine [cytosol] + 0.013306 tryptophan [cytosol] + 0.159671 tyrosine [cytosol] + 0.053446 UTP [cytosol] + 0.352607 valine [cytosol] + 0.002914 PG-CL pool [cytosol] -> 20.6508 ADP [cytosol] + 20.6508 H+ [cytosol] + 20.6508 Pi [cytosol] + biomass [cytosol]. Generic Human Biomass Reaction, no gene assigned. Closed in the default model.
- 0.50563 alanine + 0.35926 arginine + 0.27942 asparagine + 0.35261 aspartate + 20.7045 ATP + 0.020401 cholesterol + 0.011658 CL pool + 0.039036 CTP + 0.046571 cysteine + 0.27519 glucose-6-phosphate + 0.38587 glutamate + 0.326 glutamine + 0.53889 glycine + 0.036117 GTP + 20.6508 H2O + 0.12641 histidine + 0.28608 isoleucine + 0.54554 leucine + 0.59211 lysine + 0.15302 methionine + 0.15446 PC-LD pool + 0.055374 PE-LD pool + 0.25947 phenylalanine + 0.023315 PI pool + 0.41248 proline + 0.005829 PS-LD pool + 0.39253 serine + 0.017486 SM pool + 0.31269 threonine + 0.013306 tryptophan + 0.15967 tyrosine + 0.053446 UTP + 0.35261 valine + 0.002914 PG-CL pool -> 20.6508 ADP + 20.6508 H+ + 20.6508 Pi + biomass in the cytosol. Biomass maintenance reaction without replication precursors, no gene assigned. Closed in the default model.
- 20.7045 ATP + 0.020401 cholesterol + 0.011658 CL pool + 0.27519 glucose-6-phosphate + 20.6508 H2O + 0.15446 PC-LD pool + 0.055374 PE-LD pool + 0.023315 PI pool + 0.005829 PS-LD pool + 0.017486 SM pool + 0.002914 PG-CL pool -> 20.6508 ADP + 20.6508 H+ + 20.6508 Pi + biomass in the cytosol. Biomass maintenance reaction without replication, transcription, and translation precursors, no gene assigned. Closed in the default model.
- 0.0721 glycyl-tRNA(gly) + 0.0801 L-alanyl-tRNA(ala) + 0.0512 L-arginyl-tRNA(arg) + 0.0375 L-asparaginyl-tRNA(asn) + 0.0556 L-aspartyl-tRNA(asp) + 0.0183 L-cysteinyl-tRNA(cys) + 0.0428 L-glutaminyl-tRNA(gln) + 0.0783 L-glutamyl-tRNA(glu) + 0.0228 L-histidyl-tRNA(his) + 0.0442 L-isoleucyl-tRNA(ile) + 0.0911 L-leucyl-tRNA(leu) + 0.0719 L-lysyl-tRNA(lys) + 0.0222 L-methionyl-tRNA(met) + 0.0368 L-phenylalanyl-tRNA(phe) + 0.051 L-prolyl-tRNA(pro) + 0.0661 L-seryl-tRNA(ser) + 0.0535 L-threonyl-tRNA(thr) + 0.0098 L-tryptophanyl-tRNA(trp) + 0.0281 L-tyrosyl-tRNA(tyr) + 0.0667 L-valyl-tRNA(val) -> 0.0801 tRNA(ala) + 0.0512 tRNA(arg) + 0.0375 tRNA(asn) + 0.0556 tRNA(asp) + 0.0183 tRNA(cys) + 0.0428 tRNA(gln) + 0.0783 tRNA(glu) + 0.0721 tRNA(gly) + 0.0228 tRNA(his) + 0.0442 tRNA(ile) + 0.0911 tRNA(leu) + 0.0719 tRNA(lys) + 0.0222 tRNA(met) + 0.0368 tRNA(phe) + 0.051 tRNA(pro) + 0.0661 tRNA(ser) + 0.0535 tRNA(thr) + 0.0098 tRNA(trp) + 0.0281 tRNA(tyr) + 0.0667 tRNA(val) + protein in the cytosol. Protein pool for biomass reaction, no gene assigned.
- 45 ATP [cytosol] + 0.0267 DNA [nucleus] + 45 H2O [cytosol] + 0.1124 RNA [cytosol] + 0.4062 glycogen [cytosol] + 0.0012 cofactor [cytosol] + 5.3375 protein [cytosol] + 0.2212 lipid [cytosol] + 0.4835 metabolite [cytosol] -> 45 H+ [cytosol] + 45 Pi [cytosol] + biomass [cytosol]. Generic human cell biomass reaction, no gene assigned. Closed in the default model.
- 0.1155 cholesterol + 0.0115 cholesterol-ester pool + 0.0205 CL pool + 0.5029 PC-LD pool + 0.1905 PE-LD pool + 0.0692 PI pool + 0.019 PS-LD pool + 0.0613 SM pool + 0.0096 PG-CL pool -> lipid in the cytosol. Lipid pool for biomass reaction, no gene assigned.
- 0.0043 (S)-dihydroorotate + 0.0014 2,3-bisphospho-D-glycerate + 0.0022 3-phospho-D-glycerate + 0.0025 3-phosphoserine + 0.0002 acetyl-CoA + 0.0033 ADP + 0.0046 AKG + 0.0404 alanine + 0.0002 AMP + 0.0015 arginine + 0.0012 asparagine + 0.0865 aspartate + 0.0271 ATP + 0.0034 citrate + 0.0234 CoA + 0.0052 CTP + 0.0005 cysteine + 0.0001 dAMP + 0.0002 dCMP + 0.0094 DHAP + 0.0088 fructose-1,6-bisphosphate + 0.0006 fructose-6-phosphate + 0.0028 fumarate + 0.0008 GAP + 0.0002 GDP + 0.0039 glucose-6-phosphate + 0.3694 glutamate + 0.0998 glutamine + 0.0215 glycine + 0.0001 GMP + 0.0179 GSH + 0.0001 GSSG + 0.0039 GTP + 0.0024 histidine + 0.0002 isocitrate + 0.0102 isoleucine + 0.0102 leucine + 0.0029 lysine + 0.0081 malate + 0.0037 methionine + 0.0029 NAD+ + 0.0004 NADH + 0.0002 NADP+ + 0.0004 NADPH + 0.0049 phenylalanine + 0.0102 phenylpyruvate + 0.0071 proline + 0.034 pyruvate + 0.0002 ribose-5-phosphate + 0.0282 serine + 0.0388 threonine + 0.001 tryptophan + 0.0054 tyrosine + 0.0008 UDP + 0.0088 UDP-glucose + 0.0006 UDP-glucuronate + 0.052 UDP-N-acetylglucosamine + 0.0102 UTP + 0.0088 valine -> metabolite in the cytosol. Small metabolite pool for biomass reaction, no gene assigned.
- 0.0345 11-cis-retinol [cytosol] + 0.0172 18-hydroxy-all-trans-retinoate [cytosol] + 0.0172 18-hydroxy-all-trans-retinoate [endoplasmic reticulum] + 0.0172 24-oxo-1alpha,23,25-trihydroxyvitamin D3 [cytosol] + 0.0172 24-oxo-1alpha,23,25-trihydroxyvitamin D3 [mitochondria] + 0.0172 25-hydroxyvitamin D3-26,23-lactone [cytosol] + 0.0172 25-hydroxyvitamin D3-26,23-lactone [mitochondria] + 0.0345 3-carboxy-alpha-chromanol [cytosol] + 0.0172 4-hydroxyvitamin A1 [cytosol] + 0.0172 4-hydroxyvitamin A1 [endoplasmic reticulum] + 0.0172 4-OH-13-cis-retinal [cytosol] + 0.0172 4-OH-13-cis-retinal [endoplasmic reticulum] + 0.0172 4-OH-retinal [cytosol] + 0.0172 4-OH-retinal [endoplasmic reticulum] + 0.0345 4-oxo-13-cis-retinoate [endoplasmic reticulum] + 0.0172 4-oxo-9-cis-retinal [cytosol] + 0.0172 4-oxo-9-cis-retinal [endoplasmic reticulum] + 0.0172 4-oxo-9-cis-retinoyl-beta-glucuronide [cytosol] + 0.0172 4-oxo-9-cis-retinoyl-beta-glucuronide [endoplasmic reticulum] + 0.0172 4-oxo-all-trans-retinoate [cytosol] + 0.0172 4-oxo-all-trans-retinoate [endoplasmic reticulum] + 0.0345 4-oxoretinol [cytosol] + 0.0345 5,8-epoxy-13-cis-retinoate [cytosol] + 0.0345 9-cis-retinol [cytosol] + 0.0345 biotin [cytosol] + 0.0345 cobamide-coenzyme [mitochondria] + 0.0345 FADH2 [cytosol] + 0.0345 gamma-CEHC-glucuronide [cytosol] + 0.0345 heme [mitochondria] + 0.0345 L-carnitine [cytosol] + 0.0345 lipoic acid [cytosol] + 0.0345 N-retinylidene-N-retinylethanolamine [cytosol] + 0.0345 pyridoxal-phosphate [cytosol] + 0.0345 riboflavin [cytosol] + 0.0345 tetrahydrobiopterin [cytosol] + 0.0345 THF [cytosol] + 0.0345 thiamin-PP [cytosol] + 0.0345 ubiquinol [mitochondria] -> cofactor [cytosol]. Cofactors and vitamins pool for biomass reaction, no gene assigned.
- NADP+ [nucleus] + NADPH [cytosol] -> NADP+ [cytosol] + NADPH [nucleus]. (reversible), no gene assigned.